Starch and sucrose metabolism in Rothia dentocariosa ATCC 17931
Subsystem of 762948.4 (emmamglass/Bacterial_Pathogens_GENRE_Database), a genome-scale metabolic model of Rothia dentocariosa ATCC 17931. It holds 13 reactions and 19 genes.
The model file names no subsystems; reactions are grouped by the subsystem or pathway that their identifiers have in BiGG, VMH, KEGG or MetaCyc, so a group may be only a fragment of its pathway.
The model names genes by KEGG entries, such as dmi:Desmer_0331. These are probably homologs, not this organism's own genes.

1. UDP-glucose:glycogen 4-alpha-D-glucosyltransferase, EC 2.4.1.11, 2.4.1.12, 2.4.1.168
   UDP -> UDP-glucose  (cytosol)
   Genes: dmi:Desmer_0331 or gru:GCWB2_16965 or rdn:HMPREF0733_11427 or dni:HX89_10685 or msd:MYSTI_05750 or mmas:MYMAC_004506

2. R06212, EC 2.7.1.69
   Sucrose + Protein N-pros-phosphohistidine <-> 6-Phosphosucrose + Protein histidine  (cytosol)
   Genes: rus:RBI_I00666 or rdn:HMPREF0733_10339

3. Beta-Fructofuranosidase, EC 3.2.1.26
   H2O + 6-Phosphosucrose <-> D-glucose-6-phosphate + D-Fructose  (cytosol)
   Genes: rdn:HMPREF0733_10340

4. Protein-N(pai)-phosphohistidine:sugar N(pai)-phosphotransferase, EC 2.7.1.69
   Maltose + Protein N-pros-phosphohistidine <-> maltose-6-phosphate + Protein histidine  (cytosol)
   Genes: rdn:HMPREF0733_10217 or rdn:HMPREF0733_10792

5. rxn11965, EC 2.7.1.69
   TRHL + Protein N-pros-phosphohistidine <-> Trehalose 6-phosphate + Protein histidine  (cytosol)
   Genes: rdn:HMPREF0733_10792

6. Alpha,Alpha-Trehalose-6-Phosphate Phosphoglucohydrolase, EC 3.2.1.122
   Trehalose 6-phosphate + H2O <-> ALPHA-D-GLUCOSE + 6-O-phosphonato-alpha-D-glucopyranose  (cytosol)
   Genes: rdn:HMPREF0733_11187

7. Isomaltose 6-alpha-D-glucanohydrolase, EC 3.2.1.10
   Brachiose + H2O <-> beta-D-Glucose + ALPHA-D-GLUCOSE  (cytosol)
   Genes: rdn:HMPREF0733_10219 or rdn:HMPREF0733_10220

8. R06088, EC 3.2.1.20, 3.2.1.26, 3.2.1.48
   H2O + Sucrose <-> FRUCTOSE + ALPHA-D-GLUCOSE  (cytosol)
   Genes: rdn:HMPREF0733_10340 or dco:SAMEA4475696_1400

9. maltose glucohydrolase, EC 3.2.1.20
   H2O + Maltose <-> 2 ALPHA-D-GLUCOSE  (cytosol)
   Genes: dco:SAMEA4475696_1400

10. Hexokinase, EC 2.7.1.1, 2.7.1.4
   ATP + FRUCTOSE <-> ADP + H+ + 6-O-phosphonato-beta-D-fructofuranose  (cytosol)
   Genes: rdn:HMPREF0733_10821

11. beta-D-Glucose 1-phosphate 1,6-phosphomutase, EC 5.4.2.6
   beta-D-Glucose 1-phosphate <-> beta-D-Glucose 6-phosphate  (cytosol)
   Genes: rbi:RB2501_08595 or metu:GNH96_04160

12. Glycoside Hydrolase Family 77 Protein, Located In Cytosol, EC 2.4.1.25
   Maltose <-> D-Glucose + Amylose  (cytosol)
   Genes: mick:B1A86_00005805

13. 1,4-alpha-D-Glucan:orthophosphate alpha-D-glucosyltransferase, EC 2.4.1.1
   Glucose-1-phosphate + Amylose <-> Phosphate + Starch  (cytosol)
   Genes: mick:B1A86_00005805